# Arginine and proline metabolism - Ruegeria sp. AD91A
KEGG pathway rua00330
Organism: Ruegeria sp. AD91A (Prokaryotes > Bacteria > Alphaproteobacteria > Ruegeria)
Derived from the reference map by orthology, which does not show that the pathway is active here.
Class: Metabolism > Amino acid metabolism

[Proline biosynthesis, glutamate => proline (module M00015, complete in this genome)]
(1) L-Glutamate => L-Glutamyl 5-phosphate. ATP + L-Glutamate <=> ADP + L-Glutamyl 5-phosphate (R00239, EC 2.7.2.11). Catalysed by glutamate 5-kinase: D1823_05520.
(2) L-Glutamyl 5-phosphate => L-Glutamate 5-semialdehyde. L-Glutamate 5-semialdehyde + Orthophosphate + NADP+ <=> L-Glutamyl 5-phosphate + NADPH + H+ (R03313, EC 1.2.1.41). Catalysed by glutamate-5-semialdehyde dehydrogenase: D1823_05515.
(3) L-Glutamate 5-semialdehyde <=> (S)-1-Pyrroline-5-carboxylate. L-Glutamate 5-semialdehyde <=> (S)-1-Pyrroline-5-carboxylate + H2O (R03314). Non-enzymatic.
(4) (S)-1-Pyrroline-5-carboxylate <=> L-Proline. L-Proline + NADP+ <=> (S)-1-Pyrroline-5-carboxylate + NADPH + H+ (R01251, EC 1.5.1.2). Catalysed by pyrroline-5-carboxylate reductase: D1823_18430, D1823_00060.

[Proline degradation, proline => glutamate (module M00970, complete in this genome)]
(1) L-Proline => (S)-1-Pyrroline-5-carboxylate. L-Proline + Quinone <=> (S)-1-Pyrroline-5-carboxylate + Hydroquinone (R01253, EC 1.5.5.2). Catalysed by RHH-type transcriptional regulator, proline utilization regulon repressor / proline dehydrogenase / delta 1-pyrroline-5-carboxylate dehydrogenase: putA (D1823_00285).
(2) (S)-1-Pyrroline-5-carboxylate <=> L-Glutamate 5-semialdehyde. L-Glutamate 5-semialdehyde <=> (S)-1-Pyrroline-5-carboxylate + H2O (R03314). Non-enzymatic.
(3) L-Glutamate 5-semialdehyde => L-Glutamate. L-Glutamate 5-semialdehyde + NADP+ + H2O <=> L-Glutamate + NADPH + H+ (R13148, EC 1.2.1.88). Catalysed by RHH-type transcriptional regulator, proline utilization regulon repressor / proline dehydrogenase / delta 1-pyrroline-5-carboxylate dehydrogenase: putA.

[GABA biosynthesis, prokaryotes, putrescine => GABA (module M00136, partly present)]
(1) Putrescine => gamma-L-Glutamylputrescine. Reaction R07414. No gene is listed for this step.
(2) gamma-L-Glutamylputrescine => gamma-Glutamyl-gamma-aminobutyraldehyde. gamma-L-Glutamylputrescine + H2O + Oxygen <=> gamma-Glutamyl-gamma-aminobutyraldehyde + Ammonia + Hydrogen peroxide (R07415, EC 1.4.3.-). Catalysed by gamma-glutamylputrescine oxidase: D1823_02930.
(3) gamma-Glutamyl-gamma-aminobutyraldehyde => 4-(L-gamma-Glutamylamino)butanoate. gamma-Glutamyl-gamma-aminobutyraldehyde + NAD+ + H2O <=> 4-(L-gamma-Glutamylamino)butanoate + NADH + H+ (R07417, EC 1.2.1.99). Catalysed by 4-(gamma-glutamylamino)butanal dehydrogenase: D1823_00560, D1823_21495. Alternatively: gamma-Glutamyl-gamma-aminobutyraldehyde + NADP+ + H2O <=> 4-(L-gamma-Glutamylamino)butanoate + NADPH + H+ (R07418, EC 1.2.1.99). Catalysed by 4-(gamma-glutamylamino)butanal dehydrogenase: D1823_00560, D1823_21495.
(4) 4-(L-gamma-Glutamylamino)butanoate => 4-Aminobutanoate. Reaction R07419. No gene is listed for this step.

[Polyamine biosynthesis, arginine => agmatine => putrescine => spermidine (module M00133, partly present)]
(1) L-Arginine => Agmatine. L-Arginine <=> Agmatine + CO2 (R00566, EC 4.1.1.19). Catalysed by arginine decarboxylase: D1823_00505.
(2) Agmatine => Putrescine. Agmatine + H2O <=> Putrescine + Urea (R01157, EC 3.5.3.11). Catalysed by agmatinase: speB (D1823_04035), speB (D1823_06425), speB (D1823_00490).
(3) New starting compound: S-Adenosyl-L-methionine => S-Adenosylmethioninamine. Reaction R00178. No gene is listed for this step.
(4) S-Adenosylmethioninamine + Putrescine => Spermidine. Reaction R01920. No gene is listed for this step.

[GABA biosynthesis, eukaryotes, putrescine => GABA (module M00135, partly present)]
(1) Putrescine => N-Acetylputrescine. Reaction R01156. No gene is listed for this step.
(2) N-Acetylputrescine => N4-Acetylaminobutanal. N-Acetylputrescine + H2O + Oxygen <=> N4-Acetylaminobutanal + Ammonia + Hydrogen peroxide (R04025, EC 1.4.3.4). Catalysed by monoamine oxidase: D1823_02705.
(3) N4-Acetylaminobutanal => 4-Acetamidobutanoate. N4-Acetylaminobutanal + NAD+ + H2O <=> 4-Acetamidobutanoate + NADH + H+ (R05050, EC 1.2.1.3). Catalysed by aldehyde dehydrogenase (NAD+): D1823_16210, D1823_16370, D1823_15940.
(4) 4-Acetamidobutanoate => 4-Aminobutanoate. Reaction R01987. No gene is listed for this step.

[Further reactions]
(S)-1-Pyrroline-5-carboxylate <=> L-Proline. L-Proline + NAD+ <=> (S)-1-Pyrroline-5-carboxylate + NADH + H+ (R01248, EC 1.5.1.2). Catalysed by pyrroline-5-carboxylate reductase: D1823_18430, D1823_00060.
L-Arginine => L-Ornithine. L-Arginine + H2O <=> L-Ornithine + Urea (R00551, EC 3.5.3.1). Catalysed by arginase: rocF (D1823_07000), speB (D1823_10625).
4-Guanidinobutanamide => 4-Guanidinobutanoate. 4-Guanidinobutanamide + H2O <=> 4-Guanidinobutanoate + Ammonia (R03180, EC 3.5.1.4). Catalysed by amidase: D1823_19745, D1823_08795, D1823_03670.
4-Guanidinobutanoate <=> 4-Aminobutanoate. 4-Guanidinobutanoate + H2O <=> 4-Aminobutanoate + Urea (R01990, EC 3.5.3.7). Catalysed by guanidinobutyrase: speB (D1823_04045).
L-Arginine => 5-Guanidino-2-oxopentanoate. L-Arginine + Pyruvate <=> 5-Guanidino-2-oxopentanoate + L-Alanine (R08197, EC 2.6.1.84). Catalysed by arginine:pyruvate transaminase: D1823_04845, D1823_17940.
5-Guanidino-2-oxopentanoate => 4-Guanidinobutanal. 5-Guanidino-2-oxopentanoate <=> 4-Guanidinobutanal + CO2 (R03178, EC 4.1.1.75). Catalysed by 5-guanidino-2-oxopentanoate decarboxylase: D1823_07575.
Agmatine => N-Carbamoylputrescine. Agmatine + H2O <=> N-Carbamoylputrescine + Ammonia (R01416, EC 3.5.3.12). Catalysed by agmatine deiminase: D1823_03625.
4-Aminobutyraldehyde => 4-Aminobutanoate. 4-Aminobutyraldehyde + NADP+ + H2O <=> 4-Aminobutanoate + NADPH + H+ (R01986, EC 1.2.1.3). Catalysed by aldehyde dehydrogenase (NAD+): D1823_16210, D1823_16370, D1823_15940.
4-Aminobutyraldehyde => 4-Aminobutanoate. 4-Aminobutyraldehyde + NAD+ + H2O <=> 4-Aminobutanoate + NADH + H+ (R02549, EC 1.2.1.19, 1.2.1.3). Catalysed by aldehyde dehydrogenase (NAD+): D1823_16210, D1823_16370, D1823_15940; aminobutyraldehyde dehydrogenase: D1823_09000.
Putrescine => 4-Aminobutyraldehyde. Putrescine + Pyruvate <=> 4-Aminobutyraldehyde + L-Alanine (R08714, EC 2.6.1.113). Catalysed by putrescine---pyruvate transaminase: D1823_16650, D1823_18100.
Carboxyspermidine => Spermidine. Carboxyspermidine <=> Spermidine + CO2 (R09081, EC 4.1.1.96). Catalysed by carboxynorspermidine decarboxylase: nspC (D1823_00495).
N1-[(S)-3-amino-3-carboxypropyl]agmatine => N1-(3-Aminopropyl)agmatine. N1-[(S)-3-amino-3-carboxypropyl]agmatine <=> N1-(3-Aminopropyl)agmatine + CO2 (R13284, EC 4.1.1.127). Catalysed by carboxyaminopropylagmatine decarboxylase: nspC.
N1-(3-Aminopropyl)agmatine => Urea + Spermidine. N1-(3-Aminopropyl)agmatine + H2O <=> Spermidine + Urea (R10347, EC 3.5.3.24). Catalysed by N1-aminopropylagmatine ureohydrolase: speB.
Creatine => Urea + Sarcosine. Creatine + H2O <=> Sarcosine + Urea (R01566, EC 3.5.3.3). Catalysed by creatinase: D1823_06430.
Creatinine => N-Methylhydantoin. Creatinine + H2O <=> N-Methylhydantoin + Ammonia (R02922, EC 3.5.4.21). Catalysed by cytosine/creatinine deaminase: D1823_19735.
N-Methylhydantoin <=> N-Carbamoylsarcosine. ATP + N-Methylhydantoin + 2 H2O <=> ADP + Orthophosphate + N-Carbamoylsarcosine (R03187, EC 3.5.2.14). Catalysed by N-methylhydantoinase A: D1823_12925, D1823_21255; N-methylhydantoinase B: D1823_12920, D1823_21260.
L-Glutamate 5-semialdehyde => L-Glutamate. L-Glutamate 5-semialdehyde + NAD+ + H2O <=> L-Glutamate + NADH + H+ (R00245, EC 1.2.1.88). Catalysed by RHH-type transcriptional regulator, proline utilization regulon repressor / proline dehydrogenase / delta 1-pyrroline-5-carboxylate dehydrogenase: putA.
(S)-1-Pyrroline-5-carboxylate => L-Glutamate. (S)-1-Pyrroline-5-carboxylate + NAD+ + 2 H2O <=> L-Glutamate + NADH + H+ (R00707, EC 1.2.1.88). Catalysed by RHH-type transcriptional regulator, proline utilization regulon repressor / proline dehydrogenase / delta 1-pyrroline-5-carboxylate dehydrogenase: putA.
L-1-Pyrroline-3-hydroxy-5-carboxylate => Hydroxyproline. Hydroxyproline + NAD+ <=> L-1-Pyrroline-3-hydroxy-5-carboxylate + NADH + H+ (R03291, EC 1.5.1.2). Catalysed by pyrroline-5-carboxylate reductase: D1823_18430, D1823_00060.
L-1-Pyrroline-3-hydroxy-5-carboxylate => Hydroxyproline. Hydroxyproline + NADP+ <=> L-1-Pyrroline-3-hydroxy-5-carboxylate + NADPH + H+ (R03293, EC 1.5.1.2). Catalysed by pyrroline-5-carboxylate reductase: D1823_18430, D1823_00060.
L-4-Hydroxyglutamate semialdehyde => L-erythro-4-Hydroxyglutamate. L-erythro-4-Hydroxyglutamate + NADH + H+ <=> L-4-Hydroxyglutamate semialdehyde + NAD+ + H2O (R05051, EC 1.2.1.88). Catalysed by RHH-type transcriptional regulator, proline utilization regulon repressor / proline dehydrogenase / delta 1-pyrroline-5-carboxylate dehydrogenase: putA.
L-erythro-4-Hydroxyglutamate => (4R)-4-Hydroxy-2-oxoglutarate. L-erythro-4-Hydroxyglutamate + 2-Oxoglutarate <=> (4R)-4-Hydroxy-2-oxoglutarate + L-Glutamate (R05052, EC 2.6.1.1). Catalysed by aspartate aminotransferase: D1823_12905, D1823_02775, D1823_18890; aspartate aminotransferase: D1823_14200.
L-erythro-4-Hydroxyglutamate => (4R)-4-Hydroxy-2-oxoglutarate. D-Aspartate + (4R)-4-Hydroxy-2-oxoglutarate <=> Oxaloacetate + L-erythro-4-Hydroxyglutamate (R05053, EC 2.6.1.21). Catalysed by D-alanine transaminase: D1823_18185.
L-1-Pyrroline-3-hydroxy-5-carboxylate => L-erythro-4-Hydroxyglutamate. L-1-Pyrroline-3-hydroxy-5-carboxylate + NAD+ + 2 H2O <=> L-erythro-4-Hydroxyglutamate + NADH + H+ (R04444, EC 1.2.1.88). Catalysed by RHH-type transcriptional regulator, proline utilization regulon repressor / proline dehydrogenase / delta 1-pyrroline-5-carboxylate dehydrogenase: putA.
L-1-Pyrroline-3-hydroxy-5-carboxylate => L-erythro-4-Hydroxyglutamate. L-1-Pyrroline-3-hydroxy-5-carboxylate + NADP+ + 2 H2O <=> L-erythro-4-Hydroxyglutamate + NADPH + H+ (R04445, EC 1.2.1.88). Catalysed by RHH-type transcriptional regulator, proline utilization regulon repressor / proline dehydrogenase / delta 1-pyrroline-5-carboxylate dehydrogenase: putA.
L-Ornithine <=> L-Proline. L-Ornithine <=> L-Proline + Ammonia (R00671, EC 4.3.1.12). Catalysed by ornithine cyclodeaminase: D1823_07010.
Peptide => L-Proline. Peptide + H2O <=> L-Proline + Peptide (R00135, EC 3.4.11.5). Catalysed by proline iminopeptidase: pip (D1823_13810).
trans-3-Hydroxy-L-proline => 1-Pyrroline-2-carboxylate. trans-3-Hydroxy-L-proline <=> 1-Pyrroline-2-carboxylate + H2O (R04374, EC 4.2.1.77). Catalysed by trans-L-3-hydroxyproline dehydratase: D1823_21565.
Carboxynorspermidine => Norspermidine. Carboxynorspermidine <=> Norspermidine + CO2 (R09082, EC 4.1.1.96). Catalysed by carboxynorspermidine decarboxylase: nspC.
cis-3-Hydroxy-L-proline => 1-Pyrroline-2-carboxylate. cis-3-Hydroxy-L-proline <=> 1-Pyrroline-2-carboxylate + H2O (R11625, EC 4.2.1.171). Catalysed by cis-L-3-hydroxyproline dehydratase: D1823_21560, D1823_12765, D1823_12770, D1823_12775.

[Modules complete in this genome]
Proline biosynthesis, glutamate => proline (M00015)
Proline degradation, proline => glutamate (M00970)
